Galactose metabolism in Calditerrivibrio nitroreducens DSM 19672
Subsystem of KBase model GCF_000183405.1, a genome-scale metabolic model of Calditerrivibrio nitroreducens DSM 19672. It holds 3 reactions and 4 genes.
The model file names no subsystems; reactions are grouped by the subsystem or pathway that their identifiers have in BiGG, VMH, KEGG or MetaCyc, so a group may be only a fragment of its pathway.

reaction | equation | compartment | EC | gene rule | PMID
ATP:D-tagatose-6-phosphate 1-phosphotransferase | ATP + D-Tagatose 6-phosphate <=> ADP + H+ + D-Tagatose 1,6-biphosphate | cytosol | 2.7.1.11, 2.7.1.144, 2.7.1.56 | CALNI_RS06095 | -
UDPglucose 4-epimerase | UDP-glucose <=> UDP-galactose | cytosol | 5.1.3.2 | CALNI_RS05810 and CALNI_RS00810 | -
UTP:alpha-D-galactose-1-phosphate uridylyltransferase | UTP + D-Galactose 1-phosphate <=> PPi + UDP-galactose | cytosol | 2.7.7.10 | CALNI_RS08295 | -

Genes: CALNI_RS06095, CALNI_RS05810, CALNI_RS00810, CALNI_RS08295